Pathway: Two-component system - Bacillus amyloliquefaciens CC178
KEGG pathway bamc02020
Organism: Bacillus amyloliquefaciens CC178 (Prokaryotes > Bacteria > Bacilli > Bacillus)
Genes are placed on KEGG's reference pathway by orthology. The organism may not use every step.
Only part of this genome's gene assignments is listed here.
Class: Environmental Information Processing > Signal transduction

Interactions and regulation (reference wiring, genes placed by orthology)
Key: -> activation, -| inhibition, => induced expression, =| repressed expression, --- binding, -+- dissociation, ..> indirect effect, -/- lost interaction, ... state change.
Orthophosphate is linked to U471_27180 [phoR] (relation type not given)
U471_27180 [phoR] -> U471_27190 [phoB1] (phosphorylation)
U471_27190 [phoB1] => U471_09490 [ALP]; U471_02520 [phoD]
U471_31250 [cssS] -> U471_31240 [cssR] (phosphorylation)
U471_29810 [comX] -> U471_29800 [comP]
U471_29800 [comP] -> U471_29790 [comA] (phosphorylation)
U471_33920 [degS] -> U471_33910 [degU] (phosphorylation)
Bacitracin/Ramoplanin A2/Vancomycin is linked to U471_31340 [liaS] (relation type not given)
U471_31340 [liaS] -> U471_31330 [liaR] (phosphorylation)
U471_31330 [liaR] => U471_31380 [liaI]; U471_31370 [liaH]; U471_31340 [liaS]; U471_31330 [liaR]
U471_38450 [desK] -> U471_38440 [desR] (phosphorylation)
Oxygen is linked to U471_21950 [resE] (relation type not given)
U471_21950 [resE] -> U471_21960 [resD] (phosphorylation)
U471_21960 [resD] => U471_15070 [COX15]
U471_38980 [vicK] -> U471_38990 [vicR] (phosphorylation)
U471_38990 [vicR] => U471_39220 [sacB]
Oxygen is linked to U471_20390 [nreB] (relation type not given)
U471_05670 [ydfH] -> U471_05680 [ydfI] (phosphorylation)
U471_05680 [ydfI] => U471_05690 [ydfJ]
U471_20540 [atoC] => U471_20190 [atoD]; U471_20180 [atoA]; U471_23200 [ACAT]
Bacitracin is linked to U471_28510 [bceS] (relation type not given)
U471_28510 [bceS] -> U471_28520 [bceR] (phosphorylation)
U471_28520 [bceR] => U471_01900 [bceA]/U471_28500 [bceA]; U471_01910 [bceB]/U471_28490 [bceB]
U471_01890 [braS] -> U471_01880 [braR] (phosphorylation)
U471_01880 [braR] => U471_01900 [bceA]/U471_28500 [bceA]; U471_01910 [bceB]/U471_28490 [bceB]
U471_38210 [yxdK] -> U471_38220 [yxdJ] (phosphorylation)
U471_38220 [yxdJ] => U471_38200 [yxdL]; U471_38190 [yxdM]
the complex of U471_16680 [cheA] + U471_29270 [mcp] + U471_16690 [cheW] -> U471_18250 [cheY]; U471_16670 [cheB]; U471_14070 [cheV] (phosphorylation)
U471_16670 [cheB] -| U471_29270 [mcp] (demethylation)
U471_21540 [cheR] -> U471_29270 [mcp] (methylation)
U471_32120 [nisK] -> U471_32130 [nisR] (phosphorylation)
U471_32130 [nisR] => U471_32120 [nisK]; U471_32130 [nisR]; U471_32160 [nisF]; U471_32150 [nisE]; U471_32140 [nisG]
U471_29550 [kinB] -> U471_35740 [spo0F] (phosphorylation)
U471_35740 [spo0F] -> U471_25940 [spo0B] (phosphorylation)
U471_25940 [spo0B] -> U471_23330 [spo0A] (phosphorylation)
U471_14040 [kinA] -> U471_35740 [spo0F] (phosphorylation)
U471_14540 [kinC] -> U471_23330 [spo0A]; U471_35740 [spo0F] (phosphorylation)
U471_13650 [kinD] -> U471_35740 [spo0F]; U471_23330 [spo0A] (phosphorylation)
U471_13530 [kinE] -> U471_35740 [spo0F]; U471_23330 [spo0A] (phosphorylation)
Magnesium cation/Citrate is linked to U471_07610 [citS] (relation type not given)
U471_07610 [citS] -> U471_07620 [citT] (phosphorylation)
U471_07620 [citT] => U471_07640 [citM]
Succinate/Fumarate is linked to U471_04510 [dctS] (relation type not given)
U471_04510 [dctS] -> U471_04520 [dctR] (phosphorylation)
U471_04520 [dctR] => U471_04530 [dctA]
U471_04500 [dctP] -> U471_04510 [dctS]
(S)-Malate is linked to U471_29620 [yufL] (relation type not given)
U471_29620 [yufL] -> U471_29630 [malR]
U471_29630 [malR] => U471_37540 [maeN]
U471_26980 [lytS] -> U471_26960 [lytT] (phosphorylation)
U471_26960 [lytT] => U471_26950 [lrgA]; U471_26940 [lrgB]
L-Glutamine is linked to U471_02370 [glnK] (relation type not given)
U471_02370 [glnK] -> U471_02380 [glnL] (phosphorylation)
U471_02380 [glnL] => U471_02350 [glnT]
U471_33850 [flgM] -| U471_16720 [fliA]

Genes
U471_35880: nitrate reductase / nitrite oxidoreductase, alpha subunit [K00370; EC 1.7.5.1, 1.7.99.-]
U471_35870: nitrate reductase / nitrite oxidoreductase, beta subunit [K00371; EC 1.7.5.1, 1.7.99.-]
U471_35850: nitrate reductase gamma subunit [K00374; EC 1.7.5.1, 1.7.99.-]
U471_21540: chemotaxis protein methyltransferase CheR [K00575; EC 2.1.1.80]
U471_23200: acetyl-CoA acetyltransferase [K00626; EC 2.3.1.9]
U471_39220: levansucrase [K00692; EC 2.4.1.10]
U471_20190: acetate CoA/acetoacetate CoA-transferase alpha subunit [K01034; EC 2.8.3.8, 2.8.3.9]
U471_20180: acetate CoA/acetoacetate CoA-transferase beta subunit [K01035; EC 2.8.3.8, 2.8.3.9]
U471_09490: alkaline phosphatase [K01077; EC 3.1.3.1]
U471_02520: alkaline phosphatase D [K01113; EC 3.1.3.1]
U471_18630: endoglucanase [K01179; EC 3.2.1.4]
U471_34080: UDP-N-acetylglucosamine 2-epimerase (non-hydrolysing) [K01791; EC 5.1.3.14]
U471_17740: glutamine synthetase [K01915; EC 6.3.1.2]
U471_24110: phosphate-binding protein pstS 1 PBP 1 [K02040]
U471_29810: comX [K02253]
U471_15070: cytochrome oxidase assembly protein [K02259; EC 1.17.99.9]
U471_00010: chromosomal replication initiator protein [K02313]
U471_33850: negative regulator of flagellin synthesis FlgM [K02398]
U471_16720: RNA polymerase sigma factor FliA [K02405]
U471_33780: flagellin [K02406]
U471_35740: two-component system, response regulator, stage 0 sporulation protein F [K02490]
U471_14040: two-component system, sporulation sensor kinase A [K02491; EC 2.7.13.3]
U471_32710: RNA polymerase sigma-54 factor [K03092]
U471_37180: D-alanine--poly(phosphoribitol) ligase subunit 1 [K03367; EC 6.1.1.13]
U471_29270: mcpA [K03406]
U471_16680: two-component system, chemotaxis family, sensor kinase CheA [K03407; EC 2.7.13.3]
U471_16690: purine-binding chemotaxis protein CheW [K03408]
U471_16670: two-component system, chemotaxis family, protein-glutamate methylesterase/glutaminase [K03412; EC 3.1.1.61, 3.5.1.44]
U471_18250: response regulator receiver domain-containing protein [K03413]
U471_14070: two-component system, chemotaxis family, chemotaxis protein CheV [K03415]
U471_33790: carbon storage regulator [K03563]
U471_37190: membrane protein involved in D-alanine export [K03739]
U471_37210: D-alanine transfer protein [K03740]
U471_35080: nitrogen regulatory protein P-II 1 [K04751]
U471_26950: holin-like protein [K05338]
U471_26940: holin-like protein LrgB [K05339]
U471_25940: stage 0 sporulation protein B (sporulation initiation phosphotransferase) [K06375; EC 2.7.-.-]
U471_20030: zinc D-Ala-D-Ala carboxypeptidase [K07260; EC 3.4.17.14]
U471_27180: phoR [K07636; EC 2.7.13.3]
U471_31250: two-component system, OmpR family, sensor histidine kinase CssS [K07650; EC 2.7.13.3]
U471_21950: two-component system, OmpR family, sensor histidine kinase ResE [K07651; EC 2.7.13.3]
U471_38980: two-component system, OmpR family, sensor histidine kinase VicK [K07652; EC 2.7.13.3]
U471_27190: two-component system, OmpR family, alkaline phosphatase synthesis response regulator PhoP [K07658]
U471_38990: two-component system, OmpR family, response regulator VicR [K07668]
U471_29800: two-component system, NarL family, sensor histidine kinase ComP [K07680; EC 2.7.13.3]
U471_20390: two-component system, NarL family, sensor histidine kinase NreB [K07683; EC 2.7.13.3]
U471_29790: two-component system, NarL family, competent response regulator ComA [K07691]
U471_33910: two-component system, NarL family, response regulator DegU [K07692]
U471_38440: two-component system, NarL family, response regulator DesR [K07693]
U471_29550: two-component system, sporulation sensor kinase B [K07697; EC 2.7.13.3]
U471_14540: two-component system, sporulation sensor kinase C [K07698; EC 2.7.13.3]
U471_23330: two-component system, response regulator, stage 0 sporulation protein A [K07699]
U471_26980: two-component system, LytTR family, sensor histidine kinase LytS [K07704; EC 2.7.13.3]
U471_26960: two-component system, LytTR family, response regulator LytT [K07705]
U471_20540: two-component system, NtrC family, response regulator AtoC [K07714]
U471_02370: two-component system, sensor histidine kinase GlnK [K07717; EC 2.7.13.3]
U471_02380: two-component system, response regulator GlnL [K07719]
U471_31240: two-component system, OmpR family, response regulator CssR [K07770]
U471_21960: two-component system, OmpR family, response regulator ResD [K07775]
U471_33920: two-component system, NarL family, sensor histidine kinase DegS [K07777; EC 2.7.13.3]
U471_38450: two-component system, NarL family, sensor histidine kinase DesK [K07778; EC 2.7.13.3]
U471_04530: aerobic C4-dicarboxylate transport protein [K11103]
U471_29620: two-component system, CitB family, sensor histidine kinase MalK [K11614; EC 2.7.13.3]
U471_29630: two-component system, CitB family, response regulator MalR [K11615]
U471_37540: malate:Na+ symporter [K11616]
U471_31340: two-component system, NarL family, sensor histidine kinase LiaS [K11617; EC 2.7.13.3]
U471_31330: two-component system, NarL family, response regulator LiaR [K11618]
U471_31380: lia operon protein LiaI [K11619]
U471_31370: lia operon protein LiaH [K11620]
U471_31350: lia operon protein LiaF [K11622]
U471_05670: two-component system, NarL family, sensor histidine kinase YdfH [K11623; EC 2.7.13.3]
U471_05680: two-component system, NarL family, response regulator YdfI [K11624]
U471_05690: membrane protein YdfJ [K11625]
U471_02350: putative sodium/glutamine symporter [K11626]
U471_28510: two-component system, OmpR family, bacitracin resistance sensor histidine kinase BceS [K11629; EC 2.7.13.3]
U471_28520: two-component system, OmpR family, bacitracin resistance response regulator BceR [K11630]
U471_01900: peptide ABC transporter ATPase [K11631]
U471_28500: bceA [K11631]
U471_01910: ABC-type transport system,permease [K11632]
U471_28490: bceB [K11632]
U471_38210: two-component system, OmpR family, sensor histidine kinase YxdK [K11633; EC 2.7.13.3]
U471_38220: two-component system, OmpR family, response regulator YxdJ [K11634]
U471_38200: putative ABC transport system ATP-binding protein [K11635]
U471_38190: putative ABC transport system permease protein [K11636]
U471_07610: two-component system, CitB family, sensor histidine kinase CitS [K11637; EC 2.7.13.3]
U471_07620: two-component system, CitB family, response regulator CitT [K11638]
U471_07640: Mg2+/citrate complex secondary transporter [K11639]
U471_04500: TRAP-type transport system periplasmic protein [K11688]
U471_04510: two-component system, CitB family, sensor histidine kinase DctS [K11691; EC 2.7.13.3]
U471_04520: two-component system, CitB family, response regulator DctR [K11692]
U471_13650: two-component system, sporulation sensor kinase D [K13532; EC 2.7.13.3]
U471_13530: two-component system, sporulation sensor kinase E [K13533; EC 2.7.13.3]
U471_37200: D-alanine--poly(phosphoribitol) ligase subunit 2 [K14188; EC 6.1.1.13]
U471_08410: phosphatidylglycerol lysyltransferase [K14205; EC 2.3.2.3]
U471_01890: two-component system, OmpR family, sensor histidine kinase BraS/BceS [K19081; EC 2.7.13.3]
U471_01880: two-component system, OmpR family, response regulator protein BraR/BceR [K19082]
U471_32120: two-component system, OmpR family, lantibiotic biosynthesis sensor histidine kinase NisK/SpaK [K20487; EC 2.7.13.3]
U471_32130: two-component system, OmpR family, lantibiotic biosynthesis response regulator NisR/SpaR [K20488]
U471_32160: spaF [K20490]
U471_32150: spaE [K20491]
U471_32140: spaG [K20492]
U471_07940: low molecular weight protein-tyrosine phosphatase [K25307; EC 3.1.3.48]
